One subsystem of blankName (saracardoso/Metabolic_Models), a genome-scale metabolic model of Homo sapiens: 65 reactions and 53 genes.

reaction | equation | compartment | EC | gene rule | PMID
MAR03809 | citrulline + H+ + Pi → carbamoyl-phosphate + ornithine | mitochondria | 2.1.3.3 | OTC | 12788037, 893420 Closed in the default model.
MAR03807 | AKG + ornithine → glutamate + L-glutamate 5-semialdehyde | mitochondria | 2.6.1.13 | OAT | 11465067, 3816496, 6819292 Closed in the default model.
MAR03806 | glutamate + 2 H+ + NADH → H2O + L-glutamate 5-semialdehyde + NAD+ | mitochondria | 1.5.1.12 | ALDH4A1 | 1286669, 2211729 Closed in the default model.
MAR03820 | 1-pyrroline-5-carboxylate + H+ + H2O ⇌ L-glutamate 5-semialdehyde | mitochondria | 1.5.1.12 | ALDH4A1 | 1286669, 2211729, 8621661
MAR03895 | ATP + glutamate → ADP + glutamyl-5-phosphate | mitochondria | 2.7.2.11 | ALDH18A1 | 10736367, 8761662
MAR03897 | glutamyl-5-phosphate + H+ + NADPH → L-glutamate 5-semialdehyde + NADP+ + Pi | mitochondria | 1.2.1.41 | ALDH18A1 | 10736367, 8761662
MAR08416 | acetyl-CoA + glutamate → CoA + H+ + N-acetyl-L-glutamate | mitochondria | - | NAGS | - Closed in the default model.
MAR03816 | arginine + H2O → ornithine + urea | cytosol | 3.5.3.1 | ARG2 or ARG1 | 12055339, 3583682, 743206, 9144563
MAR04212 | H+ + ornithine → CO2 + putrescine | cytosol | 4.1.1.17 | ODC1 | 10623504, 15670771, 6853503, 8608396
MAR04075 | putrescine + S-adenosylmethioninamine → 5-methylthioadenosine + H+ + spermidine | cytosol | 2.5.1.16 | SRM | 2730590, 3109311
MAR05384 | 5-methylthioadenosine + Pi → adenine + methylthioribose-1p | cytosol | 2.4.2.28 | MTAP | 1903946, 415762, 5378381, 7732755
MAR04077 | S-adenosylmethioninamine + spermidine → 5-methylthioadenosine + H+ + spermine | cytosol | 2.5.1.16, 2.5.1.22 | SMS or SRM | 2730590, 3109311
MAR06938 | CoA + H+ + N1-acetylspermidine ⇌ acetyl-CoA + spermidine | cytosol | 2.3.1.57 | SAT1 or SAT2 | 10978316
MAR06940 | CoA + H+ + N8-acetylspermidine ⇌ acetyl-CoA + spermidine | cytosol | - | - | -
MAR08603 | acetyl-CoA + putrescine → CoA + H+ + N-acetylputrescine | cytosol | 2.3.1.57 | SAT1 or SAT2 | -
MAR08604 | H2O + N-acetylputrescine + O2 → H+ + H2O2 + N4-acetylaminobutanal + NH3 | cytosol | 1.4.3.4 | AOC1 or MAOB or AOC3 or AOC2 or MAOA | -
MAR08605 | H2O + N4-acetylaminobutanal + NAD+ → 4-acetamidobutanoate + 2 H+ + NADH | cytosol | 1.2.1.3 | ALDH3A2 or ALDH2 or ALDH1B1 or ALDH9A1 or ALDH7A1 | -
MAR06965 | dehydrospermidine + H+ + NADH ⇌ NAD+ + spermidine | cytosol | 2.5.1.46 | DHPS | 9188485, 9188485, 9188485, 9188485
MAR08606 | H2O + O2 + putrescine → 4-aminobutanal + H+ + H2O2 + NH3 | cytosol | 1.4.3.22 | AOC1 or AOC2 | - Closed in the default model.
MAR08425 | H2O + N-acetylornithine ⇌ acetate + ornithine | cytosol | 3.5.1.14 | ABHD14A-ACY1 or ACY1 | -
MAR03832 | arginine + H2O → citrulline + H+ + NH3 | cytosol | 3.5.3.6 | - | - Closed in the default model.
MAR03956 | CO2 + H2O → H+ + HCO3- | mitochondria | 4.2.1.1 | CA5B or CA5A | -
MAR04073 | H+ + SAM → CO2 + S-adenosylmethioninamine | cytosol | 4.1.1.50 | AMD1 | 1764068
MAR04190 | arginine + H+ + NADPH + O2 → H2O + N-(omega)-hydroxyarginine + NADP+ | cytosol | 1.14.13.39 | NOS2 or NOS1 or NOS3 | 11125020, 7515853 Closed in the default model.
MAR03993 | 2 N-(omega)-hydroxyarginine + NADPH + 2 O2 → 2 citrulline + H+ + 2 H2O + NADP+ + 2 NO | cytosol | 1.14.13.39 | NOS2 or NOS1 or NOS3 | - Closed in the default model.
MAR04191 | arginine + H+ → agmatine + CO2 | mitochondria | 4.1.1.19 | AZIN2 | 10800966, 14738999 Closed in the default model.
MAR04424 | agmatine + H2O → putrescine + urea | mitochondria | 3.5.3.11 | AGMAT | 11804860, 14648699
MAR04422 | H+ + ornithine → CO2 + putrescine | extracellular | 4.1.1.17 | ODC1 | 10623504, 15670771, 6853503, 8608396
MAR04423 | H2O + O2 + putrescine → 4-aminobutanal + H+ + H2O2 + NH3 | extracellular | 1.4.3.10, 1.4.3.6 | AOC1 or AOC3 or AOC2 | 12072962, 15795708, 17006978, 6403048
MAR04583 | creatine + H+ + SAH ⇌ guanidinoacetate + SAM | cytosol | 2.1.1.2 | GAMT | 11165387, 12969151, 13192118, 15465786, 8547310
MAR06932 | H2O + O2 + spermine → H+ + H2O2 + NH3 + spermine monoaldehyde | extracellular | 1.4.3.6, 1.4.3.21, 1.4.3.22 | AOC1 or AOC3 or AOC2 | 7040832, 10047787 Closed in the default model.
MAR06935 | H2O + O2 + spermine monoaldehyde → H+ + H2O2 + NH3 + spermine dialdehyde | extracellular | 1.4.3.6, 1.4.3.21, 1.4.3.22 | AOC1 or AOC3 or AOC2 | 10047787, 7040832 Closed in the default model.
MAR06942 | H2O + O2 + spermidine → H+ + H2O2 + NH3 + spermidine monoaldehyde 1 | extracellular | 1.4.3.6, 1.4.3.21, 1.4.3.22 | AOC1 or AOC3 or AOC2 | 10047787, 7040832 Closed in the default model.
MAR06948 | H2O + O2 + spermidine monoaldehyde 1 → H+ + H2O2 + NH3 + spermidine dialdehyde | extracellular | 1.4.3.6, 1.4.3.21, 1.4.3.22 | AOC1 or AOC3 or AOC2 | 7040832, 10047787 Closed in the default model.
MAR06945 | H2O + O2 + spermidine → H+ + H2O2 + NH3 + spermidine monoaldehyde 2 | extracellular | 1.4.3.6, 1.4.3.21, 1.4.3.22 | AOC1 or AOC3 or AOC2 | 7040832, 10047787 Closed in the default model.
MAR06951 | H2O + O2 + spermidine monoaldehyde 2 → H+ + H2O2 + NH3 + spermidine dialdehyde | extracellular | 1.4.3.6, 1.4.3.21, 1.4.3.22 | AOC1 or AOC3 or AOC2 | 10047787, 7040832 Closed in the default model.
MAR06966 | 1,3-diaminopropane + 1-pyrroline ⇌ dehydrospermidine | cytosol | 2.5.1.46 | DHPS | 9188485, 9188485, 9188485, 9188485
MAR08426 | arginine + H2O → ornithine + urea | mitochondria | 3.5.3.1 | ARG2 or ARG1 | -
MAR08427 | ADP + creatine-phosphate + H+ → ATP + creatine | mitochondria | 2.7.3.2 | CKM or CKMT2 or CKB or CKMT1A or CKMT1B | - Closed in the default model.
MAR08431 | creatine-phosphate → creatinine + Pi | cytosol | - | - | -
MAR08432 | FAD + sarcosine + THF → 5,10-methylene-THF + FADH2 + glycine | mitochondria | 1.5.8.3 | SARDH | -
2, 3-Diketo-5-Methylthio-1-Phosphopentane Degradation Reaction | 2,3-diketo-5-methylthiopentyl-1-phosphate + H2O + O2 → 4-methylthio-2-oxobutanoic acid + formate + 2 H+ + Pi | cytosol | - | - | 2543672 Closed in the default model.
MAR08607 | 4-methylthio-2-oxobutanoic acid + glutamine + 2 H+ → glutamate + methionine | cytosol | - | - | -
L-Arginine, NADPH:Oxygen Oxidoreductase (Nitric-Oxide-Forming) | arginine + 2 NADPH + 2 O2 → citrulline + 2 H2O + 2 NADP+ + NO | cytosol | 1.14.13.39 | NOS2 or NOS1 or NOS3 | 11125020, 7515853
MAR03819 | 1-pyrroline-5-carboxylate + H+ + H2O → L-glutamate 5-semialdehyde | cytosol | 1.5.1.12 | ALDH4A1 | - Closed in the default model.
MAR03833 | 1-pyrroline-5-carboxylate + 2 H+ + NADPH → NADP+ + proline | cytosol | 1.5.1.2 | PYCR3 or PYCR2 or PYCR1 or LEFTY1 | 12514185, 2722838, 3768405, 6250440
MAR04776 | AKG + O2 + proline → CO2 + succinate + trans-4-hydroxy-L-proline | cytosol | 1.14.11.2 | P4HA2 or P4HA1 or P4HA3 | -
MAR04778 | NAD+ + trans-4-hydroxy-L-proline → 2 H+ + L-1-pyrroline-3-hydroxy-5-carboxylate + NADH | cytosol | 1.5.1.2 | PYCR3 or PYCR2 or PYCR1 or LEFTY1 | 12514185, 3768405, 6250440, 675382
MAR04780 | NADP+ + trans-4-hydroxy-L-proline → 2 H+ + L-1-pyrroline-3-hydroxy-5-carboxylate + NADPH | cytosol | 1.5.1.2 | PYCR3 or PYCR2 or PYCR1 or LEFTY1 | 12514185, 3768405, 6250440, 675382
MAR08610 | FAD + proline → 1-pyrroline-5-carboxylate + FADH2 + H+ | cytosol | 1.5.99.8 | PRODH2 | -
MAR03835 | 1-pyrroline-5-carboxylate + 2 H+ + NADH → NAD+ + proline | cytosol | 1.5.1.2 | PYCR3 or PYCR2 or PYCR1 or LEFTY1 | 12376638, 12514185, 16730026, 3768405, 6250440, 9003320
MAR03837 | 1-pyrroline-5-carboxylate + 2 H+ + NADH → NAD+ + proline | mitochondria | 1.5.1.2 | PYCR3 or PYCR2 or PYCR1 or LEFTY1 | -
MAR03838 | 1-pyrroline-5-carboxylate + H+ + ubiquinol ⇌ proline + ubiquinone | mitochondria | 1.5.99.8 | PRODH or PRODH2 | 18506409
MAR04777 | AKG + O2 + proline → CO2 + succinate + trans-4-hydroxy-L-proline | mitochondria | 1.14.11.2 | P4HA2 or P4HA1 or P4HA3 | -
MAR04779 | NAD+ + trans-4-hydroxy-L-proline → 2 H+ + L-1-pyrroline-3-hydroxy-5-carboxylate + NADH | mitochondria | 1.5.1.2 | PYCR3 or PYCR2 or PYCR1 or LEFTY1 | 12514185, 3768405, 6250440, 675382
MAR04784 | 2 H2O + L-1-pyrroline-3-hydroxy-5-carboxylate + NAD+ → H+ + L-erythro-4-hydroxyglutamate + NADH | mitochondria | 1.5.1.12 | ALDH4A1 | 1286669, 15535970, 2211729
MAR04786 | AKG + L-erythro-4-hydroxyglutamate → 4-hydroxy-2-oxoglutarate + glutamate | mitochondria | 2.6.1.1, 2.6.1.23 | GOT1 or GOT2 | -
MAR04787 | 4-hydroxy-2-oxoglutarate → glyoxalate + pyruvate | mitochondria | 4.1.3.16 | HOGA1 | -
MAR08097 | 2 H+ + L-erythro-4-hydroxyglutamate + NADH → H2O + L-4-hydroxyglutamate semialdehyde + NAD+ | mitochondria | 1.5.1.12 | ALDH4A1 | - Closed in the default model.
MAR08098 | L-erythro-4-hydroxyglutamate + OAA → 4-hydroxy-2-oxoglutarate + aspartate | mitochondria | 2.6.1.21 | GOT2 | -
MAR04785 | 2 H2O + L-1-pyrroline-3-hydroxy-5-carboxylate + NADP+ → H+ + L-erythro-4-hydroxyglutamate + NADPH | mitochondria | 1.5.1.12 | ALDH4A1 | 1286669, 2211729 Closed in the default model.
MAR08096 | H+ + H2O + L-1-pyrroline-3-hydroxy-5-carboxylate → L-4-hydroxyglutamate semialdehyde | mitochondria | 1.5.1.12 | ALDH4A1 | - Closed in the default model.
MAR04781 | NADP+ + trans-4-hydroxy-L-proline → 2 H+ + L-1-pyrroline-3-hydroxy-5-carboxylate + NADPH | mitochondria | 1.5.1.2 | PYCR3 or PYCR2 or PYCR1 or LEFTY1 | 12514185, 3768405, 6250440, 675382
MAR08611 | FAD + proline → 1-pyrroline-5-carboxylate + FADH2 + H+ | mitochondria | 1.5.99.8 | PRODH or PRODH2 | - Closed in the default model.
MAR08609 | 1-pyrroline-5-carboxylate + 2 H+ + NADPH → NADP+ + proline | mitochondria | 1.5.1.2 | PYCR3 or PYCR2 or PYCR1 or LEFTY1 | -

Genes: ALDH4A1, OAT, OTC, ARG2, ARG1, PYCR3, PYCR2, PYCR1, LEFTY1, PRODH, PRODH2, ALDH18A1, CA5B, CA5A, NOS2, NOS1, NOS3, AMD1, SRM, SMS, AZIN2, ODC1, AOC1, AOC3, AOC2, AGMAT, GAMT, P4HA2, P4HA1, P4HA3, GOT1, GOT2, HOGA1, MTAP, SAT1, SAT2, DHPS, NAGS, ABHD14A-ACY1, ACY1, CKM, CKMT2, CKB, CKMT1A, CKMT1B, SARDH, MAOB, MAOA, ALDH3A2, ALDH2, ALDH1B1, ALDH9A1, ALDH7A1

Subsystem: Arginine and proline metabolism